# Cardiolipin Biosynthesis CL(a-13:0/18:2(9Z,11Z)/i-14:0/i-14:0)[rac] (SMP0406653)

Organism: Mus musculus
Category: Metabolite Pathway / Metabolic

## Description
Cardiolipin (CL) is an important component of the inner mitochondrial membrane where it constitutes about 20% of the total lipid composition. It is essential for the optimal function of numerous enzymes that are involved in mitochondrial energy metabolism (Wikipedia). Cardiolipin biosynthesis occurs mainly in the mitochondria, but there also exists an alternative synthesis route for CDP-diacylglycerol that takes place in the endoplasmic reticulum. This second route may supplement this pathway. All membrane-localized enzymes are coloured dark green in the image. First, dihydroxyacetone phosphate (or glycerone phosphate) from glycolysis is used by the cytosolic enzyme glycerol-3-phosphate dehydrogenase [NAD(+)] to synthesize sn-glycerol 3-phosphate. Second, the mitochondrial outer membrane enzyme glycerol-3-phosphate acyltransferase esterifies an acyl-group to the sn-1 position of sn-glycerol 3-phosphate to form 1-acyl-sn-glycerol 3-phosphate (lysophosphatidic acid or LPA). Third, the enzyme 1-acyl-sn-glycerol-3-phosphate acyltransferase converts LPA into phosphatidic acid (PA or 1,2-diacyl-sn-glycerol 3-phosphate) by esterifying an acyl-group to the sn-2 position of the glycerol backbone. PA is then transferred to the inner mitochondrial membrane to continue cardiolipin synthesis. Fourth, magnesium-dependent phosphatidate cytidylyltransferase catalyzes the conversion of PA into CDP-diacylglycerol. Fifth, CDP-diacylglycerol--glycerol-3-phosphate 3-phosphatidyltransferase synthesizes phosphatidylglycerophosphate (PGP). Sixth, phosphatidylglycerophosphatase and protein-tyrosine phosphatase dephosphorylates PGP to form phosphatidylglycerol (PG). Last, cardiolipin synthase catalyzes the synthesis of cardiolipin by transferring a phosphatidyl group from a second CDP-diacylglycerol to PG. It requires a divalent metal cation cofactor.

## References
PMID 3027100, PMID 3755721, PMID 3015943, PMID 1721057, PMID 16682971, PMID 16141072